Biotin metabolism in Xanthomonas oryzae pv. oryzae (strain MAFF 311018)
Subsystem of Path2Models BMID000000141313, a genome-scale metabolic model of Xanthomonas oryzae pv. oryzae (strain MAFF 311018). It holds 16 reactions and 18 genes.
The model assigns no subsystems; reactions are grouped by the KEGG pathway of their KEGG reaction, so a group may be only a fragment of its pathway. Arrows are two-way because the pipeline did not curate directions.

1. Biotinyl-5'-AMP:apo-[carboxylase] ligase (AMP-forming) (MNXR48741_i), EC 6.3.4.10, 6.3.4.11, 6.3.4.15, 6.3.4.9
   H(+) + AMP + Holo-[carboxylase] <-> biotinyl-5'-AMP + Apo-[carboxylase]  (intracellular)
   Genes: XOO_0390
   KEGG R05145

2. biotin:CoA ligase (AMP-forming) (MNXR934_i), EC 6.2.1.11, 6.3.4.10, 6.3.4.11, 6.3.4.15, 6.3.4.9
   H(+) + ATP + biotin <-> diphosphate(3-) + biotinyl-5'-AMP  (intracellular)
   Genes: XOO_0390
   KEGG R01074

3. 6-Carboxyhyxanoate:CoA ligase (AMP-forming) (MNXR1141_i), EC 6.2.1.14
   diphosphate(3-) + AMP + pimeloyl-CoA(5-) <-> CoA + pimelate(2-) + ATP  (intracellular)
   Genes: MetaCyc_GIX9_427_MONOMER
   KEGG R03209

4. 7,8-Diaminononanoate:carbon-dioxide cyclo-ligase (MNXR1455_i), EC 6.3.3.3
   3 H(+) + dethiobiotin(1-) + ADP + phosphate <-> 7,8-diaminononanoate cation + CO(2) + ATP  (intracellular)
   Genes: XOO_0697 or MetaCyc_GIX9_710_MONOMER
   KEGG R03182

5. 6-Carboxyhexanoyl-CoA:L-alanine C-carboxyhexanoyltransferase (decarboxylating) (MNXR733_i), EC 2.3.1.47
   H(+) + L-alanine zwitterion + pimeloyl-CoA(5-) <-> 8-amino-7-oxononanoic acid zwitterion + CoA + CO(2)  (intracellular)
   Genes: XOO_0420 or MetaCyc_GIX9_427_MONOMER
   KEGG R03210

6. S-Adenosyl-L-methionine:8-amino-7-oxononanoate aminotransferase (MNXR700_i), EC 2.6.1.62
   8-amino-7-oxononanoic acid zwitterion + S-adenosyl-L-methionine <-> 7,8-diaminononanoate cation + S-adenosyl-4-methylthio-2-oxobutanoate  (intracellular)
   Genes: XOO_1690 or MetaCyc_GIX9_1716_MONOMER
   KEGG R03231

7. RXN-11484.c (MNXR61376_i), EC 2.3.1.47
   8-amino-7-oxononanoic acid zwitterion + CO(2) + holo-[acyl-carrier protein] <-> Pimelyl-[acyl-carrier protein] + L-alanine zwitterion  (intracellular)
   Genes: XOO_0420
   KEGG R10124

8. pimelyl-[acyl-carrier protein] methyl ester hydrolase (MNXR9407_i), EC 3.1.1.85
   Pimelyl-[acyl-carrier protein] + methanol <-> Pimelyl-[acyl-carrier protein] methyl ester + H2O  (intracellular)
   Genes: XOO_0215
   KEGG R09725

9. glutaryl-[acp]-methyl-ester:malonyl-[acyl-carrier protein] C-acyltransferase (decarboxylating) (MNXR61371_i), EC 2.3.1.179, 2.3.1.41
   CO(2) + holo-[acyl-carrier protein] + 3-Ketopimeloyl-[acp] methyl ester <-> carboxyacetyl-[acyl-carrier protein] + Glutaryl-[acp] methyl ester  (intracellular)
   Genes: XOO_0427 or XOO_0691 or XOO_0808
   KEGG R10119

10. S-adenosyl-L-methionine:malonyl-CoA O-methyltransferase (MNXR61181_i), EC 2.1.1.197
   H(+) + S-adenosyl-L-homocysteine + Malonyl-[acp] methyl ester <-> S-adenosyl-L-methionine + carboxyacetyl-[acyl-carrier protein]  (intracellular)
   Genes: XOO_0213 or XOO_2838
   KEGG R09543

11. dethiobiotin:sulfur sulfurtransferase (MNXR59220_i), EC 2.8.1.6
   2 H(+) + dethiobiotin(1-) + 2 S-adenosyl-L-methionine + 2 e(-) + a sulfur acceptor <-> biotin + 2 5'-deoxyadenosine + 2 L-methionine zwitterion  (intracellular)
   Genes: XOO_0419
   KEGG R01078

12. malonyl-[acyl-carrier protein]-methyl-ester:malonyl-[acyl-carrier protein] C-acyltransferase (MNXR61367_i), EC 2.3.1.179, 2.3.1.41
   CO(2) + holo-[acyl-carrier protein] + 3-Ketoglutaryl-[acp] methyl ester <-> carboxyacetyl-[acyl-carrier protein] + Malonyl-[acp] methyl ester  (intracellular)
   Genes: XOO_0427 or XOO_0691 or XOO_0808
   KEGG R10115

13. 3-hydroxyglutaryl-[acp]-methyl-ester:NADP+ oxidoreductase (MNXR61368_i), EC 1.1.1.100
   H(+) + NADPH + 3-Ketoglutaryl-[acp] methyl ester <-> NADP(+) + 3-Hydroxyglutaryl-[acp] methyl ester  (intracellular)
   Genes: XOO_0214 or XOO_0422 or XOO_0806
   KEGG R10116

14. 3-hydroxyglutaryl-[acp]-methyl-ester hydro-lyase (MNXR61369_i), EC 4.2.1.59
   H2O + Enoylglutaryl-[acp] methyl ester <-> 3-Hydroxyglutaryl-[acp] methyl ester  (intracellular)
   Genes: XOO_1856
   KEGG R10117

15. 3-hydroxypimeloyl-[acp]-methyl-ester:NADP+ oxidoreductase (MNXR61372_i), EC 1.1.1.100
   H(+) + NADPH + 3-Ketopimeloyl-[acp] methyl ester <-> NADP(+) + 3-Hydroxypimeloyl-[acp] methyl ester  (intracellular)
   Genes: XOO_0214 or XOO_0422 or XOO_0806
   KEGG R10120

16. 3-hydroxypimeloyl-[acp]-methyl-ester hydro-lyase (MNXR61373_i), EC 4.2.1.59
   H2O + Enoylpimeloyl-[acp] methyl ester <-> 3-Hydroxypimeloyl-[acp] methyl ester  (intracellular)
   Genes: XOO_1856
   KEGG R10121